Organism: Homo sapiens
Category: Metabolite Pathway / Metabolic

Summary:
A triglyceride (TG, triacylglycerol, TAG, or triacylglyceride) is an ester derived from glycerol and three fatty acids. Triglycerides are the main constituents of body fat in humans and other animals, as well as vegetable fat. They are also present in the blood to enable the bidirectional transference of adipose fat and blood glucose from the liver, and are a major component of human skin oils. (Wikipedia) De novo biosynthesis of triglycerides is also known as the phosphatidic acid pathway, and it is mainly associated with the liver and adipose tissue. All membrane-localized enzymes are coloured dark green in the image. First, dihydroxyacetone phosphate (or glycerone phosphate) from glycolysis is used by the cytosolic enzyme glycerol-3-phosphate dehydrogenase [NAD(+)] to synthesize sn-glycerol 3-phosphate. Second, the mitochondrial outer membrane enzyme glycerol-3-phosphate acyltransferase esterifies an acyl-group to the sn-1 position of sn-glycerol 3-phosphate to form 1-acyl-sn-glycerol 3-phosphate (lysophosphatidic acid or LPA). The next three steps are localized to the endoplasmic reticulum membrane. The enzyme 1-acyl-sn-glycerol-3-phosphate acyltransferase converts LPA into phosphatidic acid (1,2-diacyl-sn-glycerol 3-phosphate) by esterifying an acyl-group to the sn-2 position of the glycerol backbone. Next, magnesium-dependent phosphatidate phosphatase catalyzes the conversion of phosphatidic acid into diacylglycerol. Last, the enzyme diacylglycerol O-acyltransferase synthesizes triacylglycerol from diacylglycerol and a fatty acyl-CoA.

Reactions:
1. NADH + Dihydroxyacetone phosphate + Hydrogen Ion => NAD + Glycerol 3-phosphate; enzyme: Glycerol-3-phosphate dehydrogenase [NAD(+)], cytoplasmic (GPD1)
2. Stearoyl-CoA + Glycerol 3-phosphate => Coenzyme A + LPA(18:0/0:0); enzyme: Glycerol-3-phosphate acyltransferase 1, mitochondrial (GPAM)
3. LPA(18:0/0:0) + Arachidonyl-CoA => Coenzyme A + PA(18:0/20:4(5Z,8Z,11Z,14Z)); enzyme: 1-acyl-sn-glycerol-3-phosphate acyltransferase alpha (AGPAT1)
4. Water + PA(18:0/20:4(5Z,8Z,11Z,14Z)) => DG(18:0/20:4(5Z,8Z,11Z,14Z)/0:0) + Phosphate; enzyme: Phosphatidate phosphatase LPIN1 (LPIN1)
5. DG(18:0/20:4(5Z,8Z,11Z,14Z)/0:0) + Docosanoyl-CoA => Coenzyme A + TG(18:0/20:4(5Z,8Z,11Z,14Z)/22:0); enzyme: Diacylglycerol O-acyltransferase 1 (DGAT1)

Linked pathways:
Glycolysis via Dihydroxyacetone phosphate

Proteins:
1-acyl-sn-glycerol-3-phosphate acyltransferase alpha (AGPAT1, Q99943); Diacylglycerol O-acyltransferase 1 (DGAT1, O75907); Glycerol-3-phosphate acyltransferase 1, mitochondrial (GPAM, Q9HCL2); Glycerol-3-phosphate dehydrogenase [NAD(+)], cytoplasmic (GPD1, P21695); Phosphatidate phosphatase LPIN1 (LPIN1, Q14693)

Metabolites:
Arachidonyl-CoA; Coenzyme A; DG(18:0/20:4(5Z,8Z,11Z,14Z)/0:0); Dihydroxyacetone phosphate; Docosanoyl-CoA; Glycerol 3-phosphate; Hydrogen Ion; LPA(18:0/0:0); NAD; NADH; PA(18:0/20:4(5Z,8Z,11Z,14Z)); Phosphate; Stearoyl-CoA; TG(18:0/20:4(5Z,8Z,11Z,14Z)/22:0); Water

References:
PMID 18238778, PMID 21873652, PMID 16214399, PMID 8944226, PMID 24549054, PMID 7772607, PMID 14702039, PMID 17974005

Pathway: De Novo Triacylglycerol Biosynthesis TG(18:0/20:4(5Z,8Z,11Z,14Z)/22:0) (SMP0018626, PW019501)